# Cardiolipin Biosynthesis CL(16:0/20:4(5Z,8Z,11Z,14Z)/18:1(11Z)/18:1(9Z)) (SMP0092786, PW093807)

Organism: Rattus norvegicus
Category: Metabolic

## Summary
Cardiolipin (CL) is an important component of the inner mitochondrial membrane where it constitutes about 20% of the total lipid composition. It is essential for the optimal function of numerous enzymes that are involved in mitochondrial energy metabolism (Wikipedia). Cardiolipin biosynthesis occurs mainly in the mitochondria, but there also exists an alternative synthesis route for CDP-diacylglycerol that takes place in the endoplasmic reticulum. This second route may supplement this pathway. All membrane-localized enzymes are coloured dark green in the image. First, dihydroxyacetone phosphate (or glycerone phosphate) from glycolysis is used by the cytosolic enzyme glycerol-3-phosphate dehydrogenase [NAD(+)] to synthesize sn-glycerol 3-phosphate. Second, the mitochondrial outer membrane enzyme glycerol-3-phosphate acyltransferase esterifies an acyl-group to the sn-1 position of sn-glycerol 3-phosphate to form 1-acyl-sn-glycerol 3-phosphate (lysophosphatidic acid or LPA). Third, the enzyme 1-acyl-sn-glycerol-3-phosphate acyltransferase converts LPA into phosphatidic acid (PA or 1,2-diacyl-sn-glycerol 3-phosphate) by esterifying an acyl-group to the sn-2 position of the glycerol backbone. PA is then transferred to the inner mitochondrial membrane to continue cardiolipin synthesis. Fourth, magnesium-dependent phosphatidate cytidylyltransferase catalyzes the conversion of PA into CDP-diacylglycerol. Fifth, CDP-diacylglycerol--glycerol-3-phosphate 3-phosphatidyltransferase synthesizes phosphatidylglycerophosphate (PGP). Sixth, phosphatidylglycerophosphatase and protein-tyrosine phosphatase dephosphorylates PGP to form phosphatidylglycerol (PG). Last, cardiolipin synthase catalyzes the synthesis of cardiolipin by transferring a phosphatidyl group from a second CDP-diacylglycerol to PG. It requires a divalent metal cation cofactor.

## Proteins
Phosphatidate cytidylyltransferase (Cds2, G3V8W2); Phosphatidylglycerophosphatase and protein-tyrosine phosphatase 1 (Ptpmt1, G3V7B6); CDP-diacylglycerol--glycerol-3-phosphate 3-phosphatidyltransferase (Pgs1, D4A5W8); Cardiolipin synthase (CMP-forming) (Crls1, Q5U2V5); Glycerol-3-phosphate dehydrogenase [NAD(+)] (Gpd1l, D3ZAP9); Glycerol-3-phosphate acyltransferase 2, mitochondrial (Gpat2, D3ZI76); 1-acylglycerol-3-phosphate O-acyltransferase 1

## Metabolites
Arachidonyl-CoA; CDP-DG(16:0/20:4(5Z,8Z,11Z,14Z)); CDP-DG(18:1(11Z)/18:1(9Z)); CL(16:0/20:4(5Z,8Z,11Z,14Z)/18:1(11Z)/18:1(9Z)); Coenzyme A; Cytidine monophosphate; Cytidine triphosphate; Dihydroxyacetone phosphate; Glycerol 3-phosphate; Hydrogen Ion; LPA(16:0/0:0); NAD; NADH; PA(16:0/20:4(5Z,8Z,11Z,14Z)); PG(16:0/20:4(5Z,8Z,11Z,14Z)); PGP(16:0/20:4(5Z,8Z,11Z,14Z)); Palmityl-CoA; Phosphate; Pyrophosphate; Water

## Reactions and transport
1. NADH + Dihydroxyacetone phosphate + Hydrogen Ion => NAD + Glycerol 3-phosphate; catalyst: Glycerol-3-phosphate dehydrogenase [NAD(+)], cytoplasmic (Gpd1l)
2. Palmityl-CoA + Glycerol 3-phosphate => Coenzyme A + LPA(16:0/0:0); catalyst: Glycerol-3-phosphate acyltransferase 2, mitochondrial (Gpat2)
3. Arachidonyl-CoA + LPA(16:0/0:0) => Coenzyme A + PA(16:0/20:4(5Z,8Z,11Z,14Z)); catalyst: 1-acylglycerol-3-phosphate O-acyltransferase 1
4. Transport: PA(16:0/20:4(5Z,8Z,11Z,14Z)) [Mitochondrial Outer Membrane] => PA(16:0/20:4(5Z,8Z,11Z,14Z)) [Mitochondrial Inner Membrane]
5. Cytidine triphosphate + PA(16:0/20:4(5Z,8Z,11Z,14Z)) => CDP-DG(16:0/20:4(5Z,8Z,11Z,14Z)) + Pyrophosphate; catalyst: Phosphatidate cytidylyltransferase (Cds2); EC 2.7.7.41
6. CDP-DG(16:0/20:4(5Z,8Z,11Z,14Z)) + Glycerol 3-phosphate => Cytidine monophosphate + PGP(16:0/20:4(5Z,8Z,11Z,14Z)); catalyst: CDP-diacylglycerol--glycerol-3-phosphate 3-phosphatidyltransferase (Pgs1); EC 2.7.8.5
7. Water + PGP(16:0/20:4(5Z,8Z,11Z,14Z)) => PG(16:0/20:4(5Z,8Z,11Z,14Z)) + Phosphate; catalyst: Phosphatidylglycerophosphatase and protein-tyrosine phosphatase 1 (Ptpmt1)
8. PG(16:0/20:4(5Z,8Z,11Z,14Z)) + CDP-DG(18:1(11Z)/18:1(9Z)) => Cytidine monophosphate + CL(16:0/20:4(5Z,8Z,11Z,14Z)/18:1(11Z)/18:1(9Z)); catalyst: Cardiolipin synthase (CMP-forming) (Crls1)

## Linked pathways
Glycolysis via Dihydroxyacetone phosphate